# Phospholipid Biosynthesis CL(10:0/19:1(9Z)/10:0/19:1(9Z)) (SMP0560816)

Organism: Providencia rustigianii DSM 4541
Category: Metabolite Pathway / Metabolic
Propagated by homology from SMP0001778

## Summary
Phospholipids are membrane components in E. coli. The major phospholipids of E. coli are phosphatidylethanolamine, phosphatidylglycerol, and cardiolipin. All phospholipids contain sn-glycerol-3-phosphate esterified with fatty acids at the sn-1 and sn-2 positions. The reaction starts from a glycerone phosphate (dihydroxyacetone phosphate) produced in glycolysis. The glycerone phosphate is transformed into an sn-glycerol 3-phosphate (glycerol 3 phosphate) by NADPH-driven glycerol-3-phosphate dehydrogenase. sn-Glycerol 3-phosphate is transformed to a 1-acyl-sn-glycerol 3-phosphate (lysophosphatidic acid). This can be achieved by an sn-glycerol-3-phosphate acyltransferase that interacts either with a long-chain acyl-CoA or with an acyl-[acp]. The 1-acyl-sn-glycerol 3-phosphate is transformed into a 1,2-diacyl-sn-glycerol 3-phosphate (phosphatidic acid) through a 1-acylglycerol-3-phosphate O-acyltransferase. This compound is then converted into a CPD-diacylglycerol through a CTP phosphatidate cytididyltransferase. CPD-diacylglycerol can be transformed either into an L-1-phosphatidylserine or an L-1-phosphatidylglycerol-phosphate through a phosphatidylserine synthase or a phosphatidylglycerophosphate synthase, respectively. The L-1-phosphatidylserine transforms into L-1-phosphatidylethanolamine through a phosphatidylserine decarboxylase. On the other hand, L-1-phosphatidylglycerol-phosphate gets transformed into an L-1-phosphatidyl-glycerol through a phosphatidylglycerophosphatase. These 2 products combine to produce a cardiolipin and an ethanolamine. The L-1 phosphatidyl-glycerol can also interact with cardiolipin synthase resulting in a glycerol and a cardiolipin.